One subsystem of SRR9220547.asm1 (Gibbons-Lab/2021_microbiome_course_data), a genome-scale metabolic model of an organism or community that the file does not name: 3 reactions and 1 gene.
The model file names no subsystems; reactions are grouped by the subsystem or pathway that their identifiers have in BiGG, VMH, KEGG or MetaCyc, so a group may be only a fragment of its pathway.

reaction | equation | compartment | EC | gene rule | PMID
Cellulose synthase  UDP forming | H2O [cytosol] + 4 UDPglucose [cytosol] → Cellulose (n=4 repeating units) [periplasm] + 4 H+ [cytosol] + 4 UDP [cytosol] | several | - | - | -
Endo 1 4 D glucanase cellolose | Cellulose (n=4 repeating units) + H2O → 2 Cellobiose | periplasm | - | - | -
Beta glucosidase  periplasmic | Cellobiose + H2O → 2 D-Glucose | periplasm | - | k141_182_7 | -

Subsystem: Cell Envelope Biosynthesis, Cellulose Metabolism